One subsystem of AGORA2 Pseudomonas putida GB 1, a genome-scale metabolic model of Pseudomonas putida GB 1, version 2.01: 4 reactions and 4 genes.
Reactions are grouped by the subsystem they have in other AGORA2 strains.

reaction | equation | compartment | EC | gene rule | PMID
GTP Cyclohydrolase I | GTP + H2O → 7,8-dihydroneopterin 3-triphosphate(4-) + Formate + H+ | cytoplasm | 3.5.4.16 | 76869.5.1407_1.peg or 76869.5.5414_2.peg | -
Tetrahydrobiopterin-4A-Carbinolamine Dehydratase | 4a-hydroxytetrahydrobiopterin → 6,7-dihydrobiopterin + H2O | cytoplasm | - | PPUTGB1_RS20200 | -
6, 7-Dihydropteridine Reductase | 6,7-dihydrobiopterin + H+ + NADH → NAD+ + 5,6,7,8-tetrahydrobiopterin | cytoplasm | 1.5.1.34 | PPUTGB1_RS10630 | -
NADPH:6, 7-Dihydropteridine Oxidoreductase Ec:1.5.1.34 | 6,7-dihydrobiopterin + H+ + NADPH → NADP+ + 5,6,7,8-tetrahydrobiopterin | cytoplasm | - | PPUTGB1_RS10630 | -

Subsystem: Tetrahydrobiopterin metabolism